Leaf187 (apachecolab/GEM-Generation-Pipeline): Vitamin B2 metabolism
Organism: an organism or community that the file does not name
14 reactions and 10 genes.

- D-Ribulose 5-phosphate -> 3,4-dihydroxy-2-butanone 4-phosphate + Formate in the cytosol. 3,4-Dihydroxy-2-butanone-4-phosphate synthase (EC 4.1.99.12), encoded by WP_035395818.1. KEGG R07281; MetaNetX MNXR190886.
- 4-(1-D-Ribitylamino)-5-aminouracil + 3,4-dihydroxy-2-butanone 4-phosphate -> 6,7-Dimethyl-8-(1-D-ribityl)lumazine + 2 H_2O + Phosphate in the cytosol. Riboflavin synthase (EC 2.5.1.78, 2.5.1.9), encoded by WP_035395821.1 or (WP_035395815.1 and WP_035395821.1). MetaNetX MNXR192628.
- 2 6,7-Dimethyl-8-(1-D-ribityl)lumazine -> 4-(1-D-Ribitylamino)-5-aminouracil + Riboflavin in the cytosol. Riboflavin synthase (EC 2.5.1.9), encoded by WP_035395821.1 or (WP_035395815.1 and WP_035395821.1). Rhea 20772, 20773; MetaNetX MNXR192029.
- ATP + Riboflavin -> ADP + FMN C17H19N4O9P + H+ in the cytosol. Riboflavin kinase (EC 2.7.1.26), encoded by WP_055968627.1. Rhea 14357, 14358; KEGG R00549; MetaNetX MNXR192609.
- ATP + FMN C17H19N4O9P + H+ -> Flavin adenine dinucleotide oxidized + Diphosphate in the cytosol. FMN adenylyltransferase (EC 2.7.7.2), encoded by WP_055968627.1. Rhea 17237, 17238; KEGG R00161; MetaNetX MNXR192638.
- FMN C17H19N4O9P + H+ + Nicotinamide adenine dinucleotide - reduced -> Reduced FMN + Nicotinamide adenine dinucleotide in the cytosol. FMN reductase (EC 1.5.1.-, 1.5.1.36, 1.5.1.39, 1.5.1.41, 1.5.1.42), encoded by WP_023469665.1 or WP_050678013.1. Rhea 21620, 21621; KEGG R05705; MetaNetX MNXR192657.
- FMN C17H19N4O9P + H+ + Nicotinamide adenine dinucleotide phosphate - reduced -> Reduced FMN + Nicotinamide adenine dinucleotide phosphate in the cytosol. FMN reductase (EC 1.5.1.-, 1.5.1.38, 1.5.1.39), encoded by WP_035397365.1 or WP_050678013.1. Rhea 21624, 21625; KEGG R05706; MetaNetX MNXR192654.
- 2 5 Diamino 6 hydroxy 4 5 phosphoribosylamino pyrimidine + H_2O + H+ -> 5-Amino-6-(5'-phosphoribosylamino)uracil + Ammonium in the cytosol. Diaminohydroxyphosphoribosylaminopyrimidine deaminase, encoded by WP_055969322.1. KEGG R03459; MetaNetX MNXR189560.
- 5-Amino-6-(5'-phosphoribosylamino)uracil + H+ + Nicotinamide adenine dinucleotide phosphate - reduced -> 5-Amino-6-(5'-phosphoribitylamino)uracil + Nicotinamide adenine dinucleotide phosphate in the cytosol. 5-amino-6-(5-phosphoribosylamino)uracil reductase (EC 1.1.1.193), encoded by WP_055969322.1. Rhea 17845, 17846; KEGG R03458; MetaNetX MNXR95898.
- 5-Amino-6-(5'-phosphoribitylamino)uracil + H_2O -> 4-(1-D-Ribitylamino)-5-aminouracil + Phosphate in the cytosol. Pyrimidine phosphatase (EC 3.1.3.-, 3.1.3.104), encoded by WP_035395821.1. Rhea 25197, 25198; KEGG R07280; MetaNetX MNXR96145.
- GTP + 3 H_2O -> 2 5 Diamino 6 hydroxy 4 5 phosphoribosylamino pyrimidine + Formate + 2 H+ + Diphosphate in the cytosol. GTP cyclohydrolase II, encoded by WP_035395818.1. KEGG R00425; MetaNetX MNXR188167.
- ATP + GDP -> AMP + H+ + Guanosine 3',5'-bis(diphosphate) in the cytosol. GDP diphosphokinase (EC 2.7.6.5), encoded by WP_035396676.1. Rhea 28098, 28099; MetaNetX MNXR188099.
- ATP + GTP -> AMP + Guanosine 3'-diphosphate 5'-triphosphate + H+ in the cytosol. GTP diphosphokinase (EC 2.7.6.5), encoded by WP_023468927.1 or WP_035396676.1. Rhea 22088, 22089; KEGG R00429; MetaNetX MNXR188173.
- ATP + GTP -> AMP + Guanosine 3'-diphosphate 5'-triphosphate + H+ in the cytosol. ATP:GTP 3'-diphosphotransferase (EC 2.7.6.5), encoded by WP_035396676.1. Rhea 22088, 22089; KEGG R00429; MetaNetX MNXR188173.

Genes: WP_055969322.1, WP_035395818.1, WP_055968627.1, WP_023469665.1, WP_050678013.1, WP_035397365.1, WP_035396676.1, WP_023468927.1, WP_035395821.1, WP_035395815.1